One subsystem of GCA_014931415.1 (dienerlab/2026_strain_course), a genome-scale metabolic model of an organism or community that the file does not name: 3 reactions and 3 genes.

reaction | equation | compartment | EC | gene rule | PMID
Carbamoyl-phosphate:L-ornithine carbamoyltransferase | Ornithine + Carbamoylphosphate -> Phosphate + H+ + Citrulline | cytosol | 2.1.3.3 | CP063121_1_538 | -
L-Citrulline:L-aspartate ligase (AMP-forming) | ATP + L-Aspartate + Citrulline -> PPi + 2 H+ + AMP + L-Argininosuccinate | cytosol | 6.3.4.5 | CP063121_1_1731 | -
2-(Nomega-L-arginino)succinate arginine-lyase (fumarate-forming) | L-Argininosuccinate <-> Fumarate + L-Arginine | cytosol | 4.3.2.1 | CP063121_1_141 | -

Subsystem: L-arginine biosynthesis IV (archaebacteria)